One subsystem of Path2Models BMID000000142718, a genome-scale metabolic model of Cylindrospermum stagnale PCC 7417: 2 reactions and 2 genes.
The model assigns no subsystems; reactions are grouped by the KEGG pathway of their KEGG reaction, so a group may be only a fragment of its pathway. Arrows are two-way because the pipeline did not curate directions.

- H(+) + NADH(2-) + 1-naphthaldehyde <-> (1-naphthyl)methanol + NAD(+) in the intracellular. 1-hydroxymethylnaphthalene:NAD+ oxidoreductase (EC 1.1.1.1), encoded by Cylst_3339 or Cylst_3376.
- H(+) + NADH(2-) + 2-naphthaldehyde <-> (2-naphthyl)methanol + NAD(+) in the intracellular. (2-naphthyl)methanol:NAD+ oxidoreductase (EC 1.1.1.1, 1.1.1.90), encoded by Cylst_3339 or Cylst_3376.

Subsystem: Naphthalene degradation